Phenylalanine metabolism in Enterococcus faecalis S613
Subsystem of AGORA2 Enterococcus faecalis S613, a genome-scale metabolic model of Enterococcus faecalis S613, version 2.01. It holds 13 reactions and 15 genes.

1. 3-deoxy-D-arabino-heptulosonate 7-phosphate synthetase (DDPA), EC 4.1.2.15
   D-Erythrose 4-phosphate + H2O + Phosphoenolpyruvate -> 2-Dehydro-3-deoxy-D-arabino-heptonate 7-phosphate + phosphate  (cytosol)
   Genes: unknown genes and HMPREF9376_RS17565
   MetaNetX MNXR1486

2. 3-dehydroquinate synthase (DHQS), EC 4.2.3.4
   2-Dehydro-3-deoxy-D-arabino-heptonate 7-phosphate -> 3-Dehydroquinate + phosphate  (cytosol)
   Genes: HMPREF9376_RS17570 or WP_002369401.1
   MetaNetX MNXR1594

3. 3-dehydroquinate dehydratase, irreversible (DHQTi), EC 4.2.1.10
   3-Dehydroquinate -> 3-Dehydroshikimate + H2O  (cytosol)
   Genes: HMPREF9376_RS14580
   MetaNetX MNXR55233

4. shikimate dehydrogenase (SHK3Dr), EC 1.1.1.25
   3-Dehydroshikimate + H+ + NADPH <-> NADP+ + Shikimate  (cytosol)
   Genes: HMPREF9376_RS17560 or WP_002369402.1
   MetaNetX MNXR55917

5. shikimate kinase (SHKK), EC 2.7.1.71
   ATP + Shikimate -> ADP + H+ + Shikimate 5-phosphate  (cytosol)
   Genes: 699185.3.2666_1.peg
   MetaNetX MNXR4842

6. 3-phosphoshikimate 1-carboxyvinyltransferase (PSCVT), EC 2.5.1.19
   Phosphoenolpyruvate + Shikimate 5-phosphate <-> 5-O-(1-Carboxyvinyl)-3-phosphoshikimate + phosphate  (cytosol)
   Genes: 699185.3.2665.peg
   MetaNetX MNXR4464

7. chorismate synthase (CHORS), EC 4.2.3.5
   5-O-(1-Carboxyvinyl)-3-phosphoshikimate -> chorismate + phosphate  (cytosol)
   Genes: 699185.3.2663.peg
   MetaNetX MNXR1160

8. chorismate mutase (CHORM), EC 5.4.99.5
   chorismate -> Prephenate  (cytosol)
   Genes: 699185.3.1418_10.peg
   MetaNetX MNXR1159

9. L-arogenate:2-oxoglutarate aminotransferase (LARGNAT), EC 2.6.1.57
   L-Arogenate + Oxaloacetate <-> L-aspartate + Prephenate  (cytosol)
   Genes: 699185.3.1837_21.peg or 699185.3.1996_21.peg or 699185.3.664_21.peg
   MetaNetX MNXR8691

10. prephenate dehydratase (PPNDH), EC 4.2.1.51
   H+ + Prephenate -> CO2 + H2O + keto-phenylpyruvate  (cytosol)
   Genes: 699185.3.2667_13.peg
   MetaNetX MNXR4404

11. Phenylalanine Transaminase (PHETA1), EC 2.6.1.1, 2.6.1.42, 2.6.1.5, 2.6.1.57, 2.6.1.58, 2.6.1.9
   2-Oxoglutarate + L-phenylalanine <-> L-glutamate + keto-phenylpyruvate  (cytosol)
   Genes: 699185.3.1837_21.peg or 699185.3.1996_21.peg or 699185.3.664_21.peg
   Rhea 25155; KEGG R00694; MetaNetX MNXR102631

12. Phenylpyruvate decarboxylase (PHPDC)
   H+ + keto-phenylpyruvate -> CO2 + phenylacetaldehyde  (cytosol)
   Genes: WP_002368266.1

13. phenylacrylic acid decarboxylase (PADCL)
   trans-4-coumarate + H+ <-> 4-Vinylphenol + CO2  (cytosol)
   Genes: WP_002368266.1